One subsystem of KBase model GCF_000982825.1, a genome-scale metabolic model of Cronobacter sakazakii: 6 reactions and 5 genes.
The model file names no subsystems; reactions are grouped by the subsystem or pathway that their identifiers have in BiGG, VMH, KEGG or MetaCyc, so a group may be only a fragment of its pathway.

reaction | equation | compartment | EC | gene rule | PMID
dTTP:alpha-D-glucose-1-phosphate thymidylyltransferase | Glucose-1-phosphate + TTP <=> PPi + dTDPglucose | cytosol | 2.7.7.24 | CSK29544_RS12330 | -
dTDPglucose 4,6-hydro-lyase | dTDPglucose => H2O + dTDP-4-oxo-6-deoxy-D-glucose | cytosol | 4.2.1.46 | CSK29544_RS13980 and CSK29544_RS12325 | -
dTDP-4-dehydro-6-deoxy-D-glucose 3,5-epimerase | dTDP-4-oxo-6-deoxy-D-glucose => dTDP-4-oxo-L-rhamnose | cytosol | 5.1.3.13 | - | -
dTDP-6-deoxy-L-mannose:NADP+ 4-oxidoreductase | NADPH + H+ + dTDP-4-oxo-L-rhamnose => NADP + dTDP-rhamnose | cytosol | 1.1.1.133 | - | -
1D-myo-Inositol 3-phosphate phosphohydrolase | H2O + Inositol 3-phosphate => Phosphate + L-Inositol | cytosol | 3.1.3.25 | CSK29544_RS09580 | -
ATP:D-glucose 6-phosphotransferase | ATP + D-Glucose <=> ADP + H+ + D-glucose-6-phosphate | cytosol | 2.7.1.1, 2.7.1.2 | CSK29544_RS10235 | -

Subsystem: Streptomycin biosynthesis